dopamine degradation in an organism or community that the file does not name
Subsystem of Mergem of draft translated to metanetx (mergem v1.1.0) (natJimenez/eukaryo_methods), a genome-scale metabolic model of an organism or community that the file does not name. It holds 5 reactions and 36 genes.
The model file names no subsystems; reactions are grouped by the subsystem or pathway that their identifiers have in BiGG, VMH, KEGG or MetaCyc, so a group may be only a fragment of its pathway.

1. dopamine oxidase (MNXR94989~)
   dopamine + H2O + oxygen => 3,4-dihydroxyphenylacetaldehyde + ammonium + hydrogen peroxide  (cytosol)
   Genes: gp_EGV__NINE____SEVEN____ZERO____NINE____TWO______FOUR____SIX______ONE__ or gp_EGV__NINE____SEVEN____ZERO____NINE____ONE______FOUR____SIX______ONE__ or gp_EGW__ONE____FOUR____SEVEN____TWO____FIVE______FOUR____SIX______ONE__

2. 3,4-dihydroxyphenylacetaldehyde dehydrogenase (MNXR94831~~)
   3,4-dihydroxyphenylacetaldehyde + NAD+ + H2O => 2 H+ + (3,4-dihydroxyphenyl)acetate + NADH  (cytosol)
   Genes: gp_EGW__ONE____TWO____THREE____SIX____FOUR______FOUR____SIX______ONE__ or gp_EGV__NINE____ONE____NINE____FOUR____NINE______FOUR____SIX______ONE__ or gp_EGW__ZERO____TWO____FIVE____ONE____SIX______FOUR____SIX______ONE__ or gp_EGW__ZERO____TWO____FIVE____ONE____SEVEN______FOUR____SIX______ONE__ or gp_EGW__ZERO____SIX____FIVE____FIVE____SIX______FOUR____SIX______ONE__ or gp_EGW__ZERO____ONE____TWO____EIGHT____FIVE______FOUR____SIX______ONE__ or gp_EGW__ONE____TWO____FOUR____THREE____NINE______FOUR____SIX______ONE__ or gp_EGW__ZERO____FIVE____EIGHT____FIVE____EIGHT______FOUR____SIX______ONE__ or gp_EGW__ZERO____ONE____TWO____EIGHT____SIX______FOUR____SIX______ONE__ or gp_EGV__NINE____SEVEN____SEVEN____ZERO____ONE______FOUR____SIX______ONE__ or gp_EGV__NINE____THREE____EIGHT____FOUR____THREE______FOUR____SIX______ONE__ or gp_EGW__ONE____FOUR____TWO____THREE____NINE______FOUR____SIX______ONE__ or gp_EGW__ZERO____FOUR____ZERO____ZERO____FOUR______FOUR____SIX______ONE__ or gp_EGW__ONE____FOUR____TWO____EIGHT____TWO______FOUR____SIX______ONE__ or gp_EGV__NINE____NINE____EIGHT____NINE____FIVE______FOUR____SIX______ONE__ or gp_EGV__NINE____TWO____NINE____ONE____ONE______FOUR____SIX______ONE__ or gp_EGW__ZERO____SEVEN____NINE____ONE____SIX______FOUR____SIX______ONE__ or gp_EGW__ZERO____SEVEN____FOUR____THREE____ONE______FOUR____SIX______ONE__ or gp_EGV__NINE____TWO____NINE____TWO____THREE______FOUR____SIX______ONE__

3. RXN6666-6 (MNXR190430~)
   S-adenosyl-L-methionine + (3,4-dihydroxyphenyl)acetate => H+ + homovanillate + S-adenosyl-L-homocysteine  (cytosol)
   Genes: gp_EGV__NINE____SEVEN____FIVE____NINE____FIVE______FOUR____SIX______ONE__ or gp_EGW__ONE____FOUR____THREE____SIX____TWO______FOUR____SIX______ONE__ or gp_EGW__ONE____FOUR____THREE____SIX____ONE______FOUR____SIX______ONE__

4. catechol O-methyltransferase (MNXR97752~)
   S-adenosyl-L-methionine + dopamine => H+ + S-adenosyl-L-homocysteine + 3-methoxytyramine  (cytosol)
   Genes: gp_EGW__ONE____FOUR____THREE____SIX____TWO______FOUR____SIX______ONE__ or gp_EGW__ONE____FOUR____THREE____SIX____ONE______FOUR____SIX______ONE__ or gp_EGV__NINE____SEVEN____FIVE____NINE____FIVE______FOUR____SIX______ONE__

5. dopamine sulfotransferase (MNXR97755~)
   dopamine + 3'-phosphoadenylyl-sulfate => adenosine 3',5'-bisphosphate + H+ + dopamine 3-O-sulfate  (cytosol)
   Genes: gp_EGW__ONE____ZERO____ONE____SIX____EIGHT______FOUR____SIX______ONE__ or gp_EGW__ZERO____NINE____TWO____NINE____ZERO______FOUR____SIX______ONE__ or gp_EGW__ONE____TWO____EIGHT____FIVE____THREE______FOUR____SIX______ONE__ or gp_EGW__ZERO____FIVE____FOUR____FIVE____FIVE______FOUR____SIX______ONE__ or gp_EGW__ZERO____EIGHT____THREE____THREE____SEVEN______FOUR____SIX______ONE__ or gp_EGW__ZERO____NINE____TWO____NINE____ONE______FOUR____SIX______ONE__ or gp_EGW__ZERO____FIVE____FOUR____FIVE____SIX______FOUR____SIX______ONE__ or gp_EGW__ONE____ONE____FOUR____ZERO____FIVE______FOUR____SIX______ONE__ or gp_EGW__ONE____ONE____FOUR____ZERO____SIX______FOUR____SIX______ONE__ or gp_EGW__ONE____FOUR____FOUR____NINE____ONE______FOUR____SIX______ONE__ or gp_EGW__ONE____FOUR____FOUR____NINE____ZERO______FOUR____SIX______ONE__

Genes: gp_EGV__NINE____SEVEN____ZERO____NINE____TWO______FOUR____SIX______ONE__, gp_EGV__NINE____SEVEN____ZERO____NINE____ONE______FOUR____SIX______ONE__, gp_EGW__ONE____FOUR____SEVEN____TWO____FIVE______FOUR____SIX______ONE__, gp_EGW__ONE____TWO____THREE____SIX____FOUR______FOUR____SIX______ONE__, gp_EGV__NINE____ONE____NINE____FOUR____NINE______FOUR____SIX______ONE__, gp_EGW__ZERO____TWO____FIVE____ONE____SIX______FOUR____SIX______ONE__, gp_EGW__ZERO____TWO____FIVE____ONE____SEVEN______FOUR____SIX______ONE__, gp_EGW__ZERO____SIX____FIVE____FIVE____SIX______FOUR____SIX______ONE__, gp_EGW__ZERO____ONE____TWO____EIGHT____FIVE______FOUR____SIX______ONE__, gp_EGW__ONE____TWO____FOUR____THREE____NINE______FOUR____SIX______ONE__, gp_EGW__ZERO____FIVE____EIGHT____FIVE____EIGHT______FOUR____SIX______ONE__, gp_EGW__ZERO____ONE____TWO____EIGHT____SIX______FOUR____SIX______ONE__, gp_EGV__NINE____SEVEN____SEVEN____ZERO____ONE______FOUR____SIX______ONE__, gp_EGV__NINE____THREE____EIGHT____FOUR____THREE______FOUR____SIX______ONE__, gp_EGW__ONE____FOUR____TWO____THREE____NINE______FOUR____SIX______ONE__, gp_EGW__ZERO____FOUR____ZERO____ZERO____FOUR______FOUR____SIX______ONE__, gp_EGW__ONE____FOUR____TWO____EIGHT____TWO______FOUR____SIX______ONE__, gp_EGV__NINE____NINE____EIGHT____NINE____FIVE______FOUR____SIX______ONE__, gp_EGV__NINE____TWO____NINE____ONE____ONE______FOUR____SIX______ONE__, gp_EGW__ZERO____SEVEN____NINE____ONE____SIX______FOUR____SIX______ONE__, gp_EGW__ZERO____SEVEN____FOUR____THREE____ONE______FOUR____SIX______ONE__, gp_EGV__NINE____TWO____NINE____TWO____THREE______FOUR____SIX______ONE__, gp_EGV__NINE____SEVEN____FIVE____NINE____FIVE______FOUR____SIX______ONE__, gp_EGW__ONE____FOUR____THREE____SIX____TWO______FOUR____SIX______ONE__, gp_EGW__ONE____FOUR____THREE____SIX____ONE______FOUR____SIX______ONE__, gp_EGW__ONE____ZERO____ONE____SIX____EIGHT______FOUR____SIX______ONE__, gp_EGW__ZERO____NINE____TWO____NINE____ZERO______FOUR____SIX______ONE__, gp_EGW__ONE____TWO____EIGHT____FIVE____THREE______FOUR____SIX______ONE__, gp_EGW__ZERO____FIVE____FOUR____FIVE____FIVE______FOUR____SIX______ONE__, gp_EGW__ZERO____EIGHT____THREE____THREE____SEVEN______FOUR____SIX______ONE__, gp_EGW__ZERO____NINE____TWO____NINE____ONE______FOUR____SIX______ONE__, gp_EGW__ZERO____FIVE____FOUR____FIVE____SIX______FOUR____SIX______ONE__, gp_EGW__ONE____ONE____FOUR____ZERO____FIVE______FOUR____SIX______ONE__, gp_EGW__ONE____ONE____FOUR____ZERO____SIX______FOUR____SIX______ONE__, gp_EGW__ONE____FOUR____FOUR____NINE____ONE______FOUR____SIX______ONE__, gp_EGW__ONE____FOUR____FOUR____NINE____ZERO______FOUR____SIX______ONE__